Path2Models BMID000000140411: Glyoxylate and dicarboxylate metabolism
Organism: Treponema azotonutricium (strain ATCC BAA-888 / DSM 13862 / ZAS-9)
23 reactions and 30 genes.
The model assigns no subsystems; reactions are grouped by the KEGG pathway of their KEGG reaction, so a group may be only a fragment of its pathway. Arrows are two-way because the pipeline did not curate directions.

1. isocitrate hydro-lyase (cis-aconitate-forming), EC 4.2.1.3
   H2O + cis-aconitate(3-) ⇌ isocitrate(3-)  (intracellular)
   Genes: TREAZ_0861

2. citrate hydro-lyase (cis-aconitate-forming), EC 4.2.1.3, 4.2.1.4
   H2O + cis-aconitate(3-) ⇌ citrate  (intracellular)
   Genes: TREAZ_0861 or MetaCyc_GHPL_1479_MONOMER

3. acetyl-CoA:oxaloacetate C-acetyltransferase (thioester-hydrolysing), EC 2.3.3.1, 2.3.3.3, 4.1.3.7
   H2O + acetyl-CoA(4-) + oxaloacetate ⇌ H(+) + CoA + citrate  (intracellular)
   Genes: TREAZ_3169 or TREAZ_3522 or MetaCyc_GHPL_2834_MONOMER

4. L-Glutamate:ammonia ligase (ADP-forming), EC 6.3.1.2
   H(+) + L-glutamine zwitterion + ADP + phosphate ⇌ NH4(+) + ATP + L-glutamate  (intracellular)
   Genes: TREAZ_2961 or MetaCyc_GHPL_3042_MONOMER

5. glycine synthase, EC 1.4.4.2, 1.8.1.4, 2.1.2.10
   glycine + (6S)-5,6,7,8-tetrahydrofolate + NAD(+) ⇌ NADH(2-) + CO(2) + NH4(+) + (6R)-5,10-methylenetetrahydrofolate  (intracellular)
   Genes: TREAZ_2948 or TREAZ_2949 or MetaCyc_GHPL_3054_MONOMER

6. glyoxylate carboxy-lyase (dimerizing; tartronate-semialdehyde-forming), EC 4.1.1.47
   H(+) + 2 glyoxylate ⇌ CO(2) + 2-hydroxy-3-oxopropanoate  (intracellular)
   Genes: TREAZ_3653

7. hydroxypyruvate aldose-ketose-isomerase, EC 5.3.1.22
   3-hydroxypyruvate ⇌ 2-hydroxy-3-oxopropanoate  (intracellular)
   Genes: TREAZ_2226

8. (R)-Glycerate:NADP+ oxidoreductase, EC 1.1.1.60
   H(+) + 2-hydroxy-3-oxopropanoate + NADPH ⇌ D-glycerate + NADP(+)  (intracellular)
   Genes: MetaCyc_GHPL_3371_MONOMER

9. ATP:(R)-glycerate 3-phosphotransferase, EC 2.7.1.31
   H(+) + 3-phospho-D-glycerate + ADP ⇌ D-glycerate + ATP  (intracellular)
   Genes: TREAZ_1503 or MetaCyc_GHPL_837_MONOMER

10. D-Glycerate:NAD+ 2-oxidoreductase, EC 1.1.1.26, 1.1.1.29, 1.1.1.79, 1.1.1.81
   H(+) + NADH(2-) + 3-hydroxypyruvate ⇌ D-glycerate + NAD(+)  (intracellular)
   Genes: TREAZ_1366 or MetaCyc_GHPL_973_MONOMER

11. D-Glycerate:NADP+ 2-oxidoreductase, EC 1.1.1.79, 1.1.1.81, 1.1.1.92
   H(+) + 3-hydroxypyruvate + NADPH ⇌ D-glycerate + NADP(+)  (intracellular)
   Genes: TREAZ_1366

12. (R)-Glycerate:NAD+ oxidoreductase, EC 1.1.1.-, 1.1.1.60
   H(+) + NADH(2-) + 2-hydroxy-3-oxopropanoate ⇌ D-glycerate + NAD(+)  (intracellular)

13. Glycolate:NAD+ oxidoreductase, EC 1.1.1.26, 1.1.1.29, 1.1.1.79
   H(+) + NADH(2-) + glyoxylate ⇌ glycolate + NAD(+)  (intracellular)
   Genes: TREAZ_1366

14. 2-Phosphoglycolate phosphohydrolase, EC 3.1.3.18
   H2O + 2-phosphonatoglycolate(3-) ⇌ glycolate + phosphate  (intracellular)
   Genes: TREAZ_0859 or TREAZ_1755 or TREAZ_2375 or MetaCyc_GHPL_2817_MONOMER or MetaCyc_GHPL_3627_MONOMER or MetaCyc_GHPL_1481_MONOMER

15. glycolate:NADP+ oxidoreductase, EC 1.1.1.26, 1.1.1.79
   H(+) + NADPH + glyoxylate ⇌ glycolate + NADP(+)  (intracellular)
   Genes: TREAZ_1366

16. Glycolate:oxygen 2-oxidoreductase, EC 1.1.3.-, 1.1.3.15
   hydrogen peroxide + glyoxylate ⇌ glycolate + dioxygen  (intracellular)
   Genes: TREAZ_1366

17. glycolate:acceptor 2-oxidoreductase, EC 1.1.99.14
   AH2 + glyoxylate ⇌ glycolate + an oxidized electron acceptor  (intracellular)
   Genes: TREAZ_1366

18. Formate:NAD+ oxidoreductase, EC 1.2.1.2
   formate + NAD(+) ⇌ NADH(2-) + CO(2)  (intracellular)
   Genes: MetaCyc_GHPL_2754_MONOMER

19. (S)-malate:NAD+ oxidoreductase, EC 1.1.1.299, 1.1.1.37, 1.1.1.38
   H(+) + NADH(2-) + oxaloacetate ⇌ NAD(+) + (S)-malate  (intracellular)
   Genes: MetaCyc_GHPL_709_MONOMER or MetaCyc_GHPL_2765_MONOMER

20. 5,10-Methylenetetrahydrofolate:glycine hydroxymethyltransferase, EC 2.1.2.1
   (6R)-5,10-methylenetetrahydrofolate + H2O + glycine ⇌ L-serine + (6S)-5,6,7,8-tetrahydrofolate  (intracellular)
   Genes: TREAZ_2040 or TREAZ_2949 or MetaCyc_GHPL_300_MONOMER

21. L-Serine:glyoxylate aminotransferase, EC 2.6.1.45
   L-serine + glyoxylate ⇌ glycine + 3-hydroxypyruvate  (intracellular)
   Genes: TREAZ_2040

22. 10-Formyltetrahydrofolate amidohydrolase, EC 3.5.1.10
   H2O + 10-formyltetrahydrofolate(2-) ⇌ H(+) + formate + (6S)-5,6,7,8-tetrahydrofolate  (intracellular)

23. 4-hydroxy-2-oxoglutarate glyoxylate-lyase (pyruvate-forming), EC 4.1.1.3, 4.1.2.14, 4.1.3.16
   pyruvate + glyoxylate ⇌ 4-hydroxy-2-oxoglutarate(2-)  (intracellular)
   Genes: TREAZ_1774 or MetaCyc_GHPL_567_MONOMER

Genes: TREAZ_0861, MetaCyc_GHPL_1479_MONOMER, TREAZ_3169, TREAZ_3522, MetaCyc_GHPL_2834_MONOMER, TREAZ_2961, MetaCyc_GHPL_3042_MONOMER, TREAZ_1503, MetaCyc_GHPL_837_MONOMER, TREAZ_1366, MetaCyc_GHPL_973_MONOMER, TREAZ_2040, TREAZ_2949, MetaCyc_GHPL_300_MONOMER, TREAZ_2226, TREAZ_1774, MetaCyc_GHPL_567_MONOMER, TREAZ_3653, TREAZ_0859, TREAZ_1755, TREAZ_2375, MetaCyc_GHPL_2817_MONOMER, MetaCyc_GHPL_3627_MONOMER, MetaCyc_GHPL_1481_MONOMER, TREAZ_2948, MetaCyc_GHPL_3054_MONOMER, MetaCyc_GHPL_3371_MONOMER, MetaCyc_GHPL_2754_MONOMER, MetaCyc_GHPL_709_MONOMER, MetaCyc_GHPL_2765_MONOMER